AGORA2 Staphylococcus aureus M1229: Thiamine metabolism
Organism: Staphylococcus aureus M1229
12 reactions and 9 genes.

reaction | equation | compartment | EC | gene rule | PMID
4-amino-5-hydroxymethyl-2-methylpyrimidine synthetase | 5-amino-1-(5-phospho-D-ribosyl)imidazole + Water -> 4-Amino-5-hydroxymethyl-2-methylpyrimidine + glycolaldehyde + 0.5 O2 + hydrogenphosphate | cytosol | - | - | -
hydroxymethylpyrimidine kinase (ATP) | 4-Amino-5-hydroxymethyl-2-methylpyrimidine + ATP -> 4-Amino-2-methyl-5-phosphomethylpyrimidine + ADP + proton | cytosol | 2.7.1.49 | U7A_RS09985 | -
phosphomethylpyrimidine kinase | 4-Amino-2-methyl-5-phosphomethylpyrimidine + ATP -> 2-Methyl-4-amino-5-hydroxymethylpyrimidine diphosphate + ADP | cytosol | 2.7.4.7 | 1158478.3.1190_18.peg | -
thiamine-phosphate diphosphorylase | 2-Methyl-4-amino-5-hydroxymethylpyrimidine diphosphate + 4-Methyl-5-(2-phosphoethyl)-thiazole + proton -> Diphosphate + Thiamin monophosphate | cytosol | 2.5.1.3 | U7A_RS09975 | -
Thiamin Phosphatase | Water + Thiamin monophosphate -> hydrogenphosphate + Thiamin | cytosol | 3.1.3.1, 3.1.3.100, 3.1.3.2 | - | -
Thiamin Pyrophosphokinase (Ec 2.7.6.2) | ATP + Thiamin -> AMP + proton + Thiamine diphosphate | cytosol | 2.7.6.2 | U7A_RS05545 | -
thiaminase | Water + Thiamin -> 4-Amino-5-hydroxymethyl-2-methylpyrimidine + 4-Methyl-5-(2-hydroxyethyl)-thiazole + proton | cytosol | 3.5.99.2 | U7A_RS09990 | -
hydroxyethylthiazole kinase | 4-Methyl-5-(2-hydroxyethyl)-thiazole + ATP -> 4-Methyl-5-(2-phosphoethyl)-thiazole + ADP + proton | cytosol | 2.7.1.50 | U7A_RS09980 | -
Thiamine-phosphate diphosphorylase | 2-Methyl-4-amino-5-hydroxymethylpyrimidine diphosphate + 4-Methyl-5-[2-(phosphonooxy)ethyl]-1,3-thiazole-2-carboxylate + 2 proton <-> Carbon dioxide + Diphosphate + Thiamin monophosphate | cytosol | - | 1158478.3.1188_5.peg | -
4-amino-2-methyl-5-phosphomethylpyrimidine synthetase | 5-amino-1-(5-phospho-D-ribosyl)imidazole + Water + Nicotinamide adenine dinucleotide -> 4-Amino-2-methyl-5-phosphomethylpyrimidine + 2 Formate + 3 proton + Nicotinamide adenine dinucleotide - reduced | cytosol | - | - | -
tRNA uracil 4-sulfurtransferase | Adenylyl-[ThiS protein] + S-sulfanylcysteine-[IscS protein] + Nicotinamide adenine dinucleotide phosphate - reduced <-> AMP + HS-[IscS protein] + Nicotinamide adenine dinucleotide phosphate + Thiocarboxy-[ThiS protein] | cytosol | - | 1158478.3.805_21.peg | -
thiazole phosphate synthesis | ATP + L-cysteine + 1-deoxy-D-xylulose 5-phosphate + L-tyrosine -> 4-Hydroxy-benzyl alcohol + 4-Methyl-5-(2-phosphoethyl)-thiazole + L-alanine + AMP + Carbon dioxide + Water + proton + Diphosphate | cytosol | - | U7A_RS07505 and unknown genes | -